Purine metabolism in Methanosarcina barkeri str. Fusaro
Subsystem of Methanosarcina_barkeri_str._fusaro_SEED_model (yw595/SEED), a genome-scale metabolic model of Methanosarcina barkeri str. Fusaro. It holds 37 reactions and 23 genes.
The model file names no subsystems; reactions are grouped by the subsystem or pathway that their identifiers have in BiGG, VMH, KEGG or MetaCyc, so a group may be only a fragment of its pathway.

1. Adenine aminohydrolase, EC 3.5.4.2
   H2O + H+ + Adenine → NH3 + HYXN  (cytosol)
   Genes: MBd0290

2. IMP:pyrophosphate phosphoribosyltransferase, EC 2.4.2.8
   PRPP + HYXN → PPi + IMP  (cytosol)
   Genes: MBd2280orMBd4960

3. IMP:L-aspartate ligase (GDP-forming), EC 6.3.4.4
   GTP + L-Aspartate + IMP → Phosphate + GDP + 2 H+ + Adenylosuccinate  (cytosol)
   Genes: MBd3260

4. N6-(1,2-Dicarboxyethyl)AMP AMP-lyase, EC 4.3.2.2
   Adenylosuccinate → AMP + Fumarate  (cytosol)
   Genes: MBd4683

5. IMP 1,2-hydrolase (decyclizing), EC 2.1.2.3, 3.5.4.10
   H2O + IMP ⇌ FAICAR  (cytosol)
   Genes: MBd4236

6. 10-Formyltetrahydrofolate:5'-phosphoribosyl-5-amino-4-, EC 2.1.2.3
   10-Formyltetrahydrofolate + AICAR ⇌ Tetrahydrofolate + FAICAR  (cytosol)
   Genes: MBd4236

7. 10-Formyltetrahydrofolate:5'-phosphoribosylglycinamide, EC 2.1.2.2
   10-Formyltetrahydrofolate + GAR ⇌ H+ + Tetrahydrofolate + N-Formyl-GAR  (cytosol)
   Genes: MBd5061orMBd1055

8. 5'-Phosphoribosylformylglycinamide:L-glutamine amido-ligase, EC 6.3.5.3
   H2O + ATP + L-Glutamine + N-Formyl-GAR → ADP + Phosphate + L-Glutamate + H+ + 5'-Phosphoribosylformylglycinamidine  (cytosol)
   Genes: MBd1158orMBd4208

9. 2-(Formamido)-N1-(5-phosphoribosyl)acetamidine cyclo-ligase, EC 6.3.3.1
   ATP + 5'-Phosphoribosylformylglycinamidine → ADP + Phosphate + H+ + AIR  (cytosol)
   Genes: MBd4039

10. 5-amino-1-(5-phospho-D-ribosyl)imidazole:carbon-dioxide ligase, EC 6.3.4.18
   ATP + H2CO3 + AIR → ADP + Phosphate + 2 H+ + 5-phosphoribosyl-5-carboxyaminoimidazole  (cytosol)
   Genes: MBd2117orMBd4625orMBd2309

11. 5-carboxyamino-1-(5-phospho-D-ribosyl)imidazole carboxymutase, EC 5.4.99.18
   H+ + 5-phosphoribosyl-5-carboxyaminoimidazole ⇌ 5'-Phosphoribosyl-4-carboxy-5-aminoimidazole  (cytosol)
   Genes: MBd2117orMBd4625orMBd2309

12. 1-(5-Phosphoribosyl)-5-amino-4-carboxyimidazole:L-aspartate ligase, EC 6.3.2.6
   ATP + L-Aspartate + 5'-Phosphoribosyl-4-carboxy-5-aminoimidazole ⇌ ADP + Phosphate + 2 H+ + SAICAR  (cytosol)
   Genes: MBd4204

13. 1-(5'-Phosphoribosyl)-5-amino-4-(N-succinocarboxamide)-imidazole, EC 4.3.2.2
   SAICAR → Fumarate + AICAR  (cytosol)
   Genes: MBd4683

14. IMP:NAD+ oxidoreductase, EC 1.1.1.205
   H2O + NAD + IMP → NADH + H+ + XMP  (cytosol)
   Genes: MBd3418orMBd2319

15. Xanthosine-5'-phosphate:ammonia ligase (AMP-forming), EC 6.3.4.1
   ATP + NH3 + XMP → PPi + AMP + H+ + GMP  (cytosol)
   Genes: MBd4526orMBd4955orMBd2779orMBd2739

16. ATP:(d)GMP phosphotransferase, EC 2.7.4.8
   ATP + GMP ⇌ ADP + GDP  (cytosol)
   Genes: unknown gene

17. Xanthosine-5'-phosphate:L-glutamine amido-ligase (AMP-forming), EC 6.3.5.2
   H2O + ATP + L-Glutamine + XMP → PPi + AMP + L-Glutamate + H+ + GMP  (cytosol)
   Genes: MBd4526orMBd4955orMBd2779orMBd2739

18. ATP:AMP phosphotransferase, EC 2.7.4.3
   ATP + AMP ⇌ 2 ADP  (cytosol)
   Genes: MBd1516

19. ATP pyrophosphate-lyase (cyclizing), EC 4.6.1.1
   ATP → PPi + cAMP  (cytosol)
   Genes: MBd4774

20. ATP:adenosine 5'-phosphotransferase, EC 2.7.1.74
   ATP + Adenosine → ADP + AMP  (cytosol)
   Genes: MBd1516

21. AMP:pyrophosphate phosphoribosyltransferase, EC 2.4.2.8
   PRPP + Adenine → PPi + AMP  (cytosol)
   Genes: MBd3687

22. ATP phosphohydrolase (protein-secreting), EC 3.6.1.3
   H2O + ATP → ADP + Phosphate + H+  (cytosol)
   Genes: MBd3114

23. ATP:AMP phosphotransferase, EC 2.7.4.3
   ATP + dAMP ⇌ ADP + dADP  (cytosol)
   Genes: MBd1516

24. ATP:nucleoside-diphosphate phosphatransferase, EC 2.7.4.6
   ATP + dADP ⇌ ADP + dATP  (cytosol)
   Genes: MBd0062

25. 5-Phosphoribosylamine:pyrophosphate phosphoribosyltransferase, EC 2.4.2.14
   H2O + L-Glutamine + PRPP → PPi + L-Glutamate + 5-Phosphoribosylamine  (cytosol)
   Genes: MBd1572

26. 5-Phospho-D-ribosylamine:glycine ligase (ADP-forming), EC 6.3.4.13
   ATP + Glycine + 5-Phosphoribosylamine ⇌ ADP + Phosphate + H+ + GAR  (cytosol)
   Genes: MBd1556

27. Guanine aminohydrolase, EC 3.5.4.3
   H2O + H+ + Guanine → NH3 + XAN  (cytosol)
   Genes: MBd2618

28. XMP:pyrophosphate phosphoribosyltransferase, EC 2.4.2.8
   PRPP + XAN → PPi + XMP  (cytosol)
   Genes: MBd2280orMBd4960

29. GMP:pyrophosphate phosphoribosyltransferase, EC 2.4.2.7
   PRPP + Guanine → PPi + GMP  (cytosol)
   Genes: (MBd2280orMBd4960)orMBd3687

30. ATP:nucleoside-diphosphate phosphatransferase, EC 2.7.4.6
   ATP + GDP ⇌ ADP + GTP  (cytosol)
   Genes: MBd0062

31. ATP:nucleoside-diphosphate phosphatransferase, EC 2.7.4.6
   ATP + IDP ⇌ ADP + ITP  (cytosol)
   Genes: MBd0062

32. GTP phosphohydrolase (vesicle-releasing), EC 3.6.1.5
   H2O + GTP → Phosphate + GDP + H+  (cytosol)
   Genes: MBd3114

33. Ribonucleotide reductase: ADP, EC 1.17.4.1
   ADP + trdrd → H2O + dADP + trdox  (cytosol)
   Genes: MBd1454

34. Ribonucleotide reductase: GDP, EC 1.17.4.1
   GDP + trdrd → H2O + dGDP + trdox  (cytosol)
   Genes: MBd1454

35. ATP:nucleoside-diphosphate phosphatransferase, EC 2.7.4.6
   ATP + dGDP ⇌ ADP + dGTP  (cytosol)
   Genes: MBd0062

36. Ribonucleotide reductase: ATP, EC 1.17.4.2
   ATP + trdrd → H2O + dATP + trdox  (cytosol)
   Genes: MBd3342

37. Ribonucleotide reductase: GTP, EC 1.17.4.2
   GTP + trdrd → H2O + dGTP + trdox  (cytosol)
   Genes: MBd3342